Biosynthesis of secondary metabolites - Sulfurospirillum diekertiae SL2-1 (part 1 of 2)
KEGG pathway suls01110
Organism: Sulfurospirillum diekertiae SL2-1 (Prokaryotes > Bacteria > Campylobacterota > Sulfurospirillum)
The steps and any description are KEGG's general ones. This genome's genes are matched to them by orthology.
Class: Pathway map

Valine/isoleucine biosynthesis, pyruvate => valine / 2-oxobutanoate => isoleucine (module M00019, complete in this genome):
Step 1: Pyruvate <=> (S)-2-Acetolactate. (S)-2-Acetolactate + CO2 <=> 2 Pyruvate (R00226, EC 2.2.1.6). Catalysed by acetolactate synthase I/II/III large subunit: Sdiek1_1696, Sdiek1_2299; acetolactate synthase I/III small subunit: Sdiek1_1697.
Step 2: (S)-2-Acetolactate <=> 3-Hydroxy-3-methyl-2-oxobutanoic acid (R05071, EC 1.1.1.86). Catalysed by ketol-acid reductoisomerase: Sdiek1_1204.
Step 3: 3-Hydroxy-3-methyl-2-oxobutanoic acid <=> (R)-2,3-Dihydroxy-3-methylbutanoate. (R)-2,3-Dihydroxy-3-methylbutanoate + NADP+ <=> 3-Hydroxy-3-methyl-2-oxobutanoic acid + NADPH + H+ (R04440, EC 1.1.1.86). Catalysed by ketol-acid reductoisomerase: Sdiek1_1204.
* Alternative to steps 2-3: (S)-2-Acetolactate => (R)-2,3-Dihydroxy-3-methylbutanoate. (R)-2,3-Dihydroxy-3-methylbutanoate + NADP+ <=> (S)-2-Acetolactate + NADPH + H+ (R04439, EC 1.1.1.86). Catalysed by ketol-acid reductoisomerase: Sdiek1_1204.
Step 4: (R)-2,3-Dihydroxy-3-methylbutanoate <=> 3-Methyl-2-oxobutanoic acid. (R)-2,3-Dihydroxy-3-methylbutanoate <=> 3-Methyl-2-oxobutanoic acid + H2O (R04441, EC 4.2.1.9). Catalysed by dihydroxy-acid dehydratase: Sdiek1_0074.
Step 5: 3-Methyl-2-oxobutanoic acid <=> L-Valine. L-Valine + 2-Oxoglutarate <=> 3-Methyl-2-oxobutanoic acid + L-Glutamate (R01214, EC 2.6.1.42). Catalysed by branched-chain amino acid aminotransferase: Sdiek1_0214.
Step 6: New starting compound: 2-Oxobutanoate <=> (S)-2-Aceto-2-hydroxybutanoate. Pyruvate + 2-Oxobutanoate <=> (S)-2-Aceto-2-hydroxybutanoate + CO2 (R08648, EC 2.2.1.6). Catalysed by acetolactate synthase I/II/III large subunit: Sdiek1_1696, Sdiek1_2299; acetolactate synthase I/III small subunit: Sdiek1_1697.
Step 7: (S)-2-Aceto-2-hydroxybutanoate <=> (R)-3-Hydroxy-3-methyl-2-oxopentanoate (R05069, EC 1.1.1.86). Catalysed by ketol-acid reductoisomerase: Sdiek1_1204.
Step 8: (R)-3-Hydroxy-3-methyl-2-oxopentanoate <=> (R)-2,3-Dihydroxy-3-methylpentanoate. (R)-2,3-Dihydroxy-3-methylpentanoate + NADP+ <=> (R)-3-Hydroxy-3-methyl-2-oxopentanoate + NADPH + H+ (R05068, EC 1.1.1.86). Catalysed by ketol-acid reductoisomerase: Sdiek1_1204.
Step 9: (R)-2,3-Dihydroxy-3-methylpentanoate <=> (S)-3-Methyl-2-oxopentanoic acid. (R)-2,3-Dihydroxy-3-methylpentanoate <=> (S)-3-Methyl-2-oxopentanoic acid + H2O (R05070, EC 4.2.1.9). Catalysed by dihydroxy-acid dehydratase: Sdiek1_0074.
Step 10: (S)-3-Methyl-2-oxopentanoic acid <=> L-Isoleucine. L-Isoleucine + 2-Oxoglutarate <=> (S)-3-Methyl-2-oxopentanoic acid + L-Glutamate (R02199, EC 2.6.1.42). Catalysed by branched-chain amino acid aminotransferase: Sdiek1_0214.

Histidine biosynthesis, PRPP => histidine (module M00026, complete in this genome):
Step 1: 5-Phospho-alpha-D-ribose 1-diphosphate <=> 1-(5-Phospho-D-ribosyl)-ATP. 1-(5-Phospho-D-ribosyl)-ATP + Diphosphate <=> ATP + 5-Phospho-alpha-D-ribose 1-diphosphate (R01071, EC 2.4.2.17). Catalysed by ATP phosphoribosyltransferase: Sdiek1_0707.
Step 2: 1-(5-Phospho-D-ribosyl)-ATP <=> Phosphoribosyl-AMP. 1-(5-Phospho-D-ribosyl)-ATP + H2O <=> Phosphoribosyl-AMP + Diphosphate (R04035, EC 3.6.1.31). Catalysed by phosphoribosyl-AMP cyclohydrolase / phosphoribosyl-ATP pyrophosphohydrolase: Sdiek1_0212.
Step 3: Phosphoribosyl-AMP <=> 5-(5-Phospho-D-ribosylaminoformimino)-1-(5-phosphoribosyl)-imidazole-4-carboxamide. Phosphoribosyl-AMP + H2O <=> 5-(5-Phospho-D-ribosylaminoformimino)-1-(5-phosphoribosyl)-imidazole-4-carboxamide (R04037, EC 3.5.4.19). Catalysed by phosphoribosyl-AMP cyclohydrolase / phosphoribosyl-ATP pyrophosphohydrolase: Sdiek1_0212.
Step 4: 5-(5-Phospho-D-ribosylaminoformimino)-1-(5-phosphoribosyl)-imidazole-4-carboxamide <=> N-(5'-Phospho-D-1'-ribulosylformimino)-5-amino-1-(5''-phospho-D-ribosyl)-4-imidazolecarboxamide (R04640, EC 5.3.1.16). Catalysed by phosphoribosylformimino-5-aminoimidazole carboxamide ribotide isomerase: Sdiek1_2287.
Step 5: N-(5'-Phospho-D-1'-ribulosylformimino)-5-amino-1-(5''-phospho-D-ribosyl)-4-imidazolecarboxamide <=> D-erythro-1-(Imidazol-4-yl)glycerol 3-phosphate. N-(5'-Phospho-D-1'-ribulosylformimino)-5-amino-1-(5''-phospho-D-ribosyl)-4-imidazolecarboxamide + L-Glutamine <=> D-erythro-1-(Imidazol-4-yl)glycerol 3-phosphate + 1-(5'-Phosphoribosyl)-5-amino-4-imidazolecarboxamide + L-Glutamate (R04558, EC 4.3.2.10). Catalysed by imidazole glycerol-phosphate synthase subunit HisF: Sdiek1_0093; imidazole glycerol-phosphate synthase subunit HisH: Sdiek1_2288.
Step 6: D-erythro-1-(Imidazol-4-yl)glycerol 3-phosphate <=> 3-(Imidazol-4-yl)-2-oxopropyl phosphate. D-erythro-1-(Imidazol-4-yl)glycerol 3-phosphate <=> 3-(Imidazol-4-yl)-2-oxopropyl phosphate + H2O (R03457, EC 4.2.1.19). Catalysed by imidazoleglycerol-phosphate dehydratase: Sdiek1_0796.
Step 7: 3-(Imidazol-4-yl)-2-oxopropyl phosphate <=> L-Histidinol phosphate. L-Histidinol phosphate + 2-Oxoglutarate <=> 3-(Imidazol-4-yl)-2-oxopropyl phosphate + L-Glutamate (R03243, EC 2.6.1.9). Catalysed by histidinol-phosphate aminotransferase: Sdiek1_0247.
Step 8: L-Histidinol phosphate <=> L-Histidinol. L-Histidinol phosphate + H2O <=> L-Histidinol + Orthophosphate (R03013, EC 3.1.3.15). Catalysed by histidinol-phosphatase (PHP family): Sdiek1_2126.
Step 9: L-Histidinol <=> L-Histidinal. L-Histidinol + NAD+ <=> L-Histidinal + NADH + H+ (R03012, EC 1.1.1.23). Catalysed by histidinol dehydrogenase: Sdiek1_1781.
Step 10: L-Histidinal <=> L-Histidine. L-Histidinal + H2O + NAD+ <=> L-Histidine + NADH + H+ (R01163, EC 1.1.1.23). Catalysed by histidinol dehydrogenase: Sdiek1_1781.

Heme biosynthesis, plants and bacteria, glutamate => heme (module M00121, complete in this genome):
Step 1: L-Glutamate <=> L-Glutamyl-tRNA(Glu). tRNA(Glu) + L-Glutamate + ATP <=> L-Glutamyl-tRNA(Glu) + Diphosphate + AMP (R05578, EC 6.1.1.17). Catalysed by glutamyl-tRNA synthetase: Sdiek1_0815, Sdiek1_2883.
Step 2: L-Glutamyl-tRNA(Glu) <=> (S)-4-Amino-5-oxopentanoate. L-Glutamyl-tRNA(Glu) + NADPH + H+ <=> (S)-4-Amino-5-oxopentanoate + tRNA(Glu) + NADP+ (R04109, EC 1.2.1.70). Catalysed by glutamyl-tRNA reductase: Sdiek1_1770.
Step 3: (S)-4-Amino-5-oxopentanoate <=> 5-Aminolevulinate. 5-Aminolevulinate <=> (S)-4-Amino-5-oxopentanoate (R02272, EC 5.4.3.8). Catalysed by glutamate-1-semialdehyde 2,1-aminomutase: Sdiek1_1180.
Step 4: 5-Aminolevulinate <=> Porphobilinogen. 2 5-Aminolevulinate <=> Porphobilinogen + 2 H2O (R00036, EC 4.2.1.24). Catalysed by porphobilinogen synthase: Sdiek1_0488.
Step 5: Porphobilinogen <=> Hydroxymethylbilane. 4 Porphobilinogen + H2O <=> Hydroxymethylbilane + 4 Ammonia (R00084, EC 2.5.1.61). Catalysed by hydroxymethylbilane synthase: Sdiek1_1766.
Step 6: Hydroxymethylbilane <=> Uroporphyrinogen III. Hydroxymethylbilane <=> Uroporphyrinogen III + H2O (R03165, EC 4.2.1.75). Catalysed by uroporphyrinogen-III synthase: Sdiek1_0717; uroporphyrinogen III methyltransferase / synthase: Sdiek1_1620.
Step 7: Uroporphyrinogen III <=> Coproporphyrinogen III. Uroporphyrinogen III <=> Coproporphyrinogen III + 4 CO2 (R03197, EC 4.1.1.37). Catalysed by uroporphyrinogen decarboxylase: Sdiek1_0368.
Step 8: Coproporphyrinogen III <=> Protoporphyrinogen IX. Coproporphyrinogen III + 2 S-Adenosyl-L-methionine <=> Protoporphyrinogen IX + 2 CO2 + 2 L-Methionine + 2 5'-Deoxyadenosine (R06895, EC 1.3.98.3). Catalysed by oxygen-independent coproporphyrinogen III oxidase: Sdiek1_0491.
Step 9: Protoporphyrinogen IX => Protoporphyrin. Protoporphyrinogen IX + 3 Acceptor <=> Protoporphyrin + 3 Reduced acceptor (R12605, EC 1.3.99.-). Catalysed by protoporphyrinogen IX oxidase: Sdiek1_0569, Sdiek1_0753, Sdiek1_1753.
Step 10: Protoporphyrin <=> Heme. Protoporphyrin + Fe2+ <=> Heme + 2 H+ (R00310, EC 4.98.1.1). Catalysed by protoporphyrin/coproporphyrin ferrochelatase: Sdiek1_2140.

Siroheme biosynthesis, glutamyl-tRNA => siroheme (module M00846, complete in this genome):
Step 1: L-Glutamyl-tRNA(Glu) <=> (S)-4-Amino-5-oxopentanoate. Reaction R04109 (Sdiek1_1770), as in step 2 of module M00121.
Step 2: (S)-4-Amino-5-oxopentanoate <=> 5-Aminolevulinate. Reaction R02272 (Sdiek1_1180), as in step 3 of module M00121.
Step 3: 5-Aminolevulinate <=> Porphobilinogen. Reaction R00036 (Sdiek1_0488), as in step 4 of module M00121.
Step 4: Porphobilinogen <=> Hydroxymethylbilane. Reaction R00084 (Sdiek1_1766), as in step 5 of module M00121.
Step 5: Hydroxymethylbilane <=> Uroporphyrinogen III. Reaction R03165 (Sdiek1_0717, Sdiek1_1620), as in step 6 of module M00121.
Step 6: Uroporphyrinogen III <=> Precorrin 2. 2 S-Adenosyl-L-methionine + Uroporphyrinogen III <=> 2 S-Adenosyl-L-homocysteine + Precorrin 2 (R03194, EC 2.1.1.107). Catalysed by uroporphyrin-III C-methyltransferase / precorrin-2 dehydrogenase / sirohydrochlorin ferrochelatase: Sdiek1_2867; uroporphyrinogen III methyltransferase / synthase: Sdiek1_1620.
Step 7: Precorrin 2 <=> Sirohydrochlorin. Precorrin 2 + NAD+ <=> Sirohydrochlorin + NADH + H+ (R03947, EC 1.3.1.76). Catalysed by uroporphyrin-III C-methyltransferase / precorrin-2 dehydrogenase / sirohydrochlorin ferrochelatase: Sdiek1_2867.
Step 8: Sirohydrochlorin <=> Siroheme. Siroheme + 2 H+ <=> Fe2+ + Sirohydrochlorin (R02864, EC 4.99.1.4). Catalysed by uroporphyrin-III C-methyltransferase / precorrin-2 dehydrogenase / sirohydrochlorin ferrochelatase: Sdiek1_2867.

Shikimate pathway, phosphoenolpyruvate + erythrose-4P => chorismate (module M00022, complete in this genome):
Step 1: Phosphoenolpyruvate + D-Erythrose 4-phosphate <=> 2-Dehydro-3-deoxy-D-arabino-heptonate 7-phosphate. Phosphoenolpyruvate + D-Erythrose 4-phosphate + H2O <=> 2-Dehydro-3-deoxy-D-arabino-heptonate 7-phosphate + Orthophosphate (R01826, EC 2.5.1.54). Catalysed by 3-deoxy-7-phosphoheptulonate synthase: Sdiek1_1671.
Step 2: 2-Dehydro-3-deoxy-D-arabino-heptonate 7-phosphate <=> 3-Dehydroquinate. 2-Dehydro-3-deoxy-D-arabino-heptonate 7-phosphate <=> 3-Dehydroquinate + Orthophosphate (R03083, EC 4.2.3.4). Catalysed by 3-dehydroquinate synthase: Sdiek1_1738.
Step 3: 3-Dehydroquinate <=> 3-Dehydroshikimate. 3-Dehydroquinate <=> 3-Dehydroshikimate + H2O (R03084, EC 4.2.1.10). Catalysed by 3-dehydroquinate dehydratase II: Sdiek1_0339.
Step 4: 3-Dehydroshikimate <=> Shikimate. Shikimate + NADP+ <=> 3-Dehydroshikimate + NADPH + H+ (R02413, EC 1.1.1.25). Catalysed by shikimate dehydrogenase: Sdiek1_0692.
Step 5: Shikimate <=> Shikimate 3-phosphate. ATP + Shikimate <=> ADP + Shikimate 3-phosphate (R02412, EC 2.7.1.71). Catalysed by shikimate kinase: Sdiek1_2277.
Step 6: Shikimate 3-phosphate <=> 5-O-(1-Carboxyvinyl)-3-phosphoshikimate. Phosphoenolpyruvate + Shikimate 3-phosphate <=> Orthophosphate + 5-O-(1-Carboxyvinyl)-3-phosphoshikimate (R03460, EC 2.5.1.19). Catalysed by 3-phosphoshikimate 1-carboxyvinyltransferase: Sdiek1_0732.
Step 7: 5-O-(1-Carboxyvinyl)-3-phosphoshikimate <=> Chorismate. 5-O-(1-Carboxyvinyl)-3-phosphoshikimate <=> Chorismate + Orthophosphate (R01714, EC 4.2.3.5). Catalysed by chorismate synthase: Sdiek1_2536.

Tryptophan biosynthesis, chorismate => tryptophan (module M00023, complete in this genome):
Step 1: Chorismate <=> Anthranilate. Chorismate + Ammonia <=> Anthranilate + Pyruvate + H2O (R00985, EC 4.1.3.27). Catalysed by anthranilate synthase component I: Sdiek1_0693; anthranilate synthase component II: Sdiek1_2161. Alternatively: Chorismate + L-Glutamine <=> Anthranilate + Pyruvate + L-Glutamate (R00986, EC 4.1.3.27). Catalysed by anthranilate synthase component I: Sdiek1_0693; anthranilate synthase component II: Sdiek1_2161.
Step 2: Anthranilate <=> N-(5-Phospho-D-ribosyl)anthranilate. N-(5-Phospho-D-ribosyl)anthranilate + Diphosphate <=> Anthranilate + 5-Phospho-alpha-D-ribose 1-diphosphate (R01073, EC 2.4.2.18). Catalysed by anthranilate phosphoribosyltransferase: Sdiek1_1553.
Step 3: N-(5-Phospho-D-ribosyl)anthranilate <=> 1-(2-Carboxyphenylamino)-1-deoxy-D-ribulose 5-phosphate (R03509, EC 5.3.1.24). Catalysed by phosphoribosylanthranilate isomerase: Sdiek1_2071.
Step 4: 1-(2-Carboxyphenylamino)-1-deoxy-D-ribulose 5-phosphate <=> Indoleglycerol phosphate. 1-(2-Carboxyphenylamino)-1-deoxy-D-ribulose 5-phosphate <=> Indoleglycerol phosphate + CO2 + H2O (R03508, EC 4.1.1.48). Catalysed by indole-3-glycerol phosphate synthase: Sdiek1_1682.
Step 5: Indoleglycerol phosphate <=> L-Tryptophan. L-Serine + Indoleglycerol phosphate <=> L-Tryptophan + D-Glyceraldehyde 3-phosphate + H2O (R02722, EC 4.2.1.20). Catalysed by tryptophan synthase alpha chain: Sdiek1_0514; tryptophan synthase beta chain: Sdiek1_1172, Sdiek1_2176.

Threonine biosynthesis, aspartate => homoserine => threonine (module M00018, complete in this genome):
Step 1: L-Aspartate <=> 4-Phospho-L-aspartate. ATP + L-Aspartate <=> ADP + 4-Phospho-L-aspartate (R00480, EC 2.7.2.4). Catalysed by aspartate kinase: Sdiek1_1822.
Step 2: 4-Phospho-L-aspartate <=> L-Aspartate 4-semialdehyde. L-Aspartate 4-semialdehyde + Orthophosphate + NADP+ <=> 4-Phospho-L-aspartate + NADPH + H+ (R02291, EC 1.2.1.11). Catalysed by aspartate-semialdehyde dehydrogenase: Sdiek1_0366.
Step 3: L-Aspartate 4-semialdehyde <=> L-Homoserine. L-Homoserine + NAD+ <=> L-Aspartate 4-semialdehyde + NADH + H+ (R01773, EC 1.1.1.3). Catalysed by homoserine dehydrogenase: Sdiek1_0203. Alternatively: L-Homoserine + NADP+ <=> L-Aspartate 4-semialdehyde + NADPH + H+ (R01775, EC 1.1.1.3). Catalysed by homoserine dehydrogenase: Sdiek1_0203.
Step 4: L-Homoserine <=> O-Phospho-L-homoserine. ATP + L-Homoserine <=> ADP + O-Phospho-L-homoserine (R01771, EC 2.7.1.39). Catalysed by homoserine kinase: Sdiek1_0284.
Step 5: O-Phospho-L-homoserine <=> L-Threonine. O-Phospho-L-homoserine + H2O <=> L-Threonine + Orthophosphate (R01466, EC 4.2.3.1). Catalysed by threonine synthase: Sdiek1_1796.

Pantothenate biosynthesis, valine/L-aspartate => pantothenate (module M00119, complete in this genome):
Step 1: L-Valine <=> 3-Methyl-2-oxobutanoic acid. Reaction R01214 (Sdiek1_0214), as in step 5 of module M00019.
Step 2: 3-Methyl-2-oxobutanoic acid <=> 2-Dehydropantoate. 5,10-Methylenetetrahydrofolate + 3-Methyl-2-oxobutanoic acid + H2O <=> Tetrahydrofolate + 2-Dehydropantoate (R01226, EC 2.1.2.11). Catalysed by 3-methyl-2-oxobutanoate hydroxymethyltransferase: Sdiek1_0512.
Step 3: 2-Dehydropantoate <=> (R)-Pantoate. (R)-Pantoate + NADP+ <=> 2-Dehydropantoate + NADPH + H+ (R02472, EC 1.1.1.169). Catalysed by 2-dehydropantoate 2-reductase: Sdiek1_1780.
Step 4: New starting compound: L-Aspartate <=> beta-Alanine. L-Aspartate <=> beta-Alanine + CO2 (R00489, EC 4.1.1.11). Catalysed by aspartate 1-decarboxylase: Sdiek1_2499.
Step 5: (R)-Pantoate + beta-Alanine <=> Pantothenate. ATP + (R)-Pantoate + beta-Alanine <=> AMP + Diphosphate + Pantothenate (R02473, EC 6.3.2.1). Catalysed by pantoate--beta-alanine ligase: Sdiek1_0546.

Leucine biosynthesis, 2-oxoisovalerate => 2-oxoisocaproate (module M00432, complete in this genome):
Step 1: 3-Methyl-2-oxobutanoic acid + Acetyl-CoA <=> alpha-Isopropylmalate. alpha-Isopropylmalate + CoA <=> Acetyl-CoA + 3-Methyl-2-oxobutanoic acid + H2O (R01213, EC 2.3.3.13). Catalysed by 2-isopropylmalate synthase: Sdiek1_0912, Sdiek1_2281.
Step 2: alpha-Isopropylmalate <=> (2R,3S)-3-Isopropylmalate. alpha-Isopropylmalate <=> 2-Isopropylmaleate + H2O (R03968, EC 4.2.1.33). Catalysed by 3-isopropylmalate/(R)-2-methylmalate dehydratase large subunit: Sdiek1_0017, Sdiek1_2943; 3-isopropylmalate/(R)-2-methylmalate dehydratase small subunit: Sdiek1_0018, Sdiek1_1978. Then: (2R,3S)-3-Isopropylmalate <=> 2-Isopropylmaleate + H2O (R04001, EC 4.2.1.33). Catalysed by 3-isopropylmalate/(R)-2-methylmalate dehydratase large subunit: Sdiek1_0017, Sdiek1_2943; 3-isopropylmalate/(R)-2-methylmalate dehydratase small subunit: Sdiek1_0018, Sdiek1_1978.
Step 3: (2R,3S)-3-Isopropylmalate => 4-Methyl-2-oxopentanoate. (2R,3S)-3-Isopropylmalate + NAD+ <=> (2S)-2-Isopropyl-3-oxosuccinate + NADH + H+ (R04426, EC 1.1.1.85). Catalysed by 3-isopropylmalate dehydrogenase: Sdiek1_1977. Then: 4-Methyl-2-oxopentanoate + CO2 <=> (2S)-2-Isopropyl-3-oxosuccinate (R01652). Non-enzymatic.

dTDP-L-Rha biosynthesis, Glc-1P => dTDP-L-Rha (module M00793, complete in this genome):
Step 1: D-Glucose 1-phosphate <=> dTDP-glucose. dTTP + D-Glucose 1-phosphate <=> Diphosphate + dTDP-glucose (R02328, EC 2.7.7.24). Catalysed by glucose-1-phosphate thymidylyltransferase: Sdiek1_2306.
Step 2: dTDP-glucose <=> dTDP-4-oxo-6-deoxy-D-glucose. dTDP-glucose <=> dTDP-4-oxo-6-deoxy-D-glucose + H2O (R06513, EC 4.2.1.46). Catalysed by dTDP-glucose 4,6-dehydratase: Sdiek1_2305.
Step 3: dTDP-4-oxo-6-deoxy-D-glucose <=> dTDP-4-dehydro-beta-L-rhamnose (R06514, EC 5.1.3.13). Catalysed by dTDP-4-dehydrorhamnose 3,5-epimerase: Sdiek1_2303.
Step 4: dTDP-4-dehydro-beta-L-rhamnose <=> dTDP-L-rhamnose. dTDP-L-rhamnose + NADP+ <=> dTDP-4-dehydro-beta-L-rhamnose + NADPH + H+ (R02777, EC 1.1.1.133). Catalysed by dTDP-4-dehydrorhamnose reductase: Sdiek1_2302.

Cysteine biosynthesis, serine => cysteine (module M00021, complete in this genome):
Step 1: L-Serine <=> O-Acetyl-L-serine. L-Serine + Acetyl-CoA <=> O-Acetyl-L-serine + CoA (R00586, EC 2.3.1.30). Catalysed by serine O-acetyltransferase: Sdiek1_1708.
Step 2: O-Acetyl-L-serine + Hydrogen sulfide <=> L-Cysteine. O-Acetyl-L-serine + Hydrogen sulfide <=> L-Cysteine + Acetate (R00897, EC 2.5.1.47). Catalysed by cysteine synthase: Sdiek1_1776.

Riboflavin biosynthesis, plants and bacteria, GTP => riboflavin/FMN/FAD (module M00125, partly present):
Step 1: GTP <=> 2,5-Diamino-6-(5-phospho-D-ribosylamino)pyrimidin-4(3H)-one. GTP + 4 H2O <=> Formate + 2,5-Diamino-6-(5-phospho-D-ribosylamino)pyrimidin-4(3H)-one + 2 Orthophosphate (R00425, EC 3.5.4.25). Catalysed by GTP cyclohydrolase II: Sdiek1_0487, Sdiek1_1583; 3,4-dihydroxy 2-butanone 4-phosphate synthase / GTP cyclohydrolase II: Sdiek1_1584.
Step 2: 2,5-Diamino-6-(5-phospho-D-ribosylamino)pyrimidin-4(3H)-one <=> 5-Amino-6-(5'-phosphoribosylamino)uracil. 2,5-Diamino-6-(5-phospho-D-ribosylamino)pyrimidin-4(3H)-one + H2O <=> 5-Amino-6-(5'-phosphoribosylamino)uracil + Ammonia (R03459, EC 3.5.4.26). Catalysed by diaminohydroxyphosphoribosylaminopyrimidine deaminase / 5-amino-6-(5-phosphoribosylamino)uracil reductase: Sdiek1_0290.
Step 3: 5-Amino-6-(5'-phosphoribosylamino)uracil <=> 5-Amino-6-(5'-phospho-D-ribitylamino)uracil. 5-Amino-6-(5'-phospho-D-ribitylamino)uracil + NADP+ <=> 5-Amino-6-(5'-phosphoribosylamino)uracil + NADPH + H+ (R03458, EC 1.1.1.193). Catalysed by diaminohydroxyphosphoribosylaminopyrimidine deaminase / 5-amino-6-(5-phosphoribosylamino)uracil reductase: Sdiek1_0290.
Step 4: 5-Amino-6-(5'-phospho-D-ribitylamino)uracil <=> 5-Amino-6-(1-D-ribitylamino)uracil. Reaction R07280. No gene is listed for this step.
Step 5: New starting compound: D-Ribulose 5-phosphate <=> L-3,4-Dihydroxybutan-2-one 4-phosphate. D-Ribulose 5-phosphate <=> L-3,4-Dihydroxybutan-2-one 4-phosphate + Formate (R07281, EC 4.1.99.12). Catalysed by 3,4-dihydroxy 2-butanone 4-phosphate synthase: Sdiek1_0332, Sdiek1_1246; 3,4-dihydroxy 2-butanone 4-phosphate synthase / GTP cyclohydrolase II: Sdiek1_1584.
Step 6: 5-Amino-6-(1-D-ribitylamino)uracil + L-3,4-Dihydroxybutan-2-one 4-phosphate <=> 6,7-Dimethyl-8-(D-ribityl)lumazine. 5-Amino-6-(1-D-ribitylamino)uracil + L-3,4-Dihydroxybutan-2-one 4-phosphate <=> 6,7-Dimethyl-8-(D-ribityl)lumazine + 2 H2O + Orthophosphate (R04457, EC 2.5.1.78). Catalysed by 6,7-dimethyl-8-ribityllumazine synthase: Sdiek1_1585, Sdiek1_2271.
Step 7: 6,7-Dimethyl-8-(D-ribityl)lumazine <=> Riboflavin. 2 6,7-Dimethyl-8-(D-ribityl)lumazine <=> Riboflavin + 5-Amino-6-(1-D-ribitylamino)uracil (R00066, EC 2.5.1.9). Catalysed by riboflavin synthase: Sdiek1_2336.
Step 8: Riboflavin <=> FMN. ATP + Riboflavin <=> ADP + FMN (R00549, EC 2.7.1.26). Catalysed by riboflavin kinase / FMN adenylyltransferase: Sdiek1_1814.
Step 9: FMN <=> FAD. ATP + FMN <=> Diphosphate + FAD (R00161, EC 2.7.7.2). Catalysed by riboflavin kinase / FMN adenylyltransferase: Sdiek1_1814.

C5 isoprenoid biosynthesis, non-mevalonate pathway (module M00096, partly present):
Step 1: D-Glyceraldehyde 3-phosphate + Pyruvate <=> 1-Deoxy-D-xylulose 5-phosphate. Pyruvate + D-Glyceraldehyde 3-phosphate <=> 1-Deoxy-D-xylulose 5-phosphate + CO2 (R05636, EC 2.2.1.7). Catalysed by 1-deoxy-D-xylulose-5-phosphate synthase: Sdiek1_0251.
Step 2: 1-Deoxy-D-xylulose 5-phosphate <=> 2-C-Methyl-D-erythritol 4-phosphate. 2-C-Methyl-D-erythritol 4-phosphate + NADP+ <=> 1-Deoxy-D-xylulose 5-phosphate + NADPH + H+ (R05688, EC 1.1.1.267). Catalysed by 1-deoxy-D-xylulose-5-phosphate reductoisomerase: Sdiek1_2933.
Step 3: 2-C-Methyl-D-erythritol 4-phosphate <=> 4-(Cytidine 5'-diphospho)-2-C-methyl-D-erythritol. 2-C-Methyl-D-erythritol 4-phosphate + CTP <=> 4-(Cytidine 5'-diphospho)-2-C-methyl-D-erythritol + Diphosphate (R05633, EC 2.7.7.60). Catalysed by 2-C-methyl-D-erythritol 4-phosphate cytidylyltransferase / 2-C-methyl-D-erythritol 2,4-cyclodiphosphate synthase: Sdiek1_2211.
Step 4: 4-(Cytidine 5'-diphospho)-2-C-methyl-D-erythritol <=> 2-Phospho-4-(cytidine 5'-diphospho)-2-C-methyl-D-erythritol. 4-(Cytidine 5'-diphospho)-2-C-methyl-D-erythritol + ATP <=> 2-Phospho-4-(cytidine 5'-diphospho)-2-C-methyl-D-erythritol + ADP (R05634, EC 2.7.1.148). Catalysed by 4-diphosphocytidyl-2-C-methyl-D-erythritol kinase: Sdiek1_2096.
Step 5: 2-Phospho-4-(cytidine 5'-diphospho)-2-C-methyl-D-erythritol <=> 2-C-Methyl-D-erythritol 2,4-cyclodiphosphate. 2-Phospho-4-(cytidine 5'-diphospho)-2-C-methyl-D-erythritol <=> 2-C-Methyl-D-erythritol 2,4-cyclodiphosphate + CMP (R05637, EC 4.6.1.12). Catalysed by 2-C-methyl-D-erythritol 4-phosphate cytidylyltransferase / 2-C-methyl-D-erythritol 2,4-cyclodiphosphate synthase: Sdiek1_2211.
Step 6: 2-C-Methyl-D-erythritol 2,4-cyclodiphosphate <=> 1-Hydroxy-2-methyl-2-butenyl 4-diphosphate. 2-C-Methyl-D-erythritol 2,4-cyclodiphosphate + 2 Reduced ferredoxin <=> 1-Hydroxy-2-methyl-2-butenyl 4-diphosphate + H2O + 2 Oxidized ferredoxin (R08689, EC 1.17.7.1). Catalysed by (E)-4-hydroxy-3-methylbut-2-enyl-diphosphate synthase: Sdiek1_2060. Alternatively: 1-Hydroxy-2-methyl-2-butenyl 4-diphosphate + H2O + Oxidized flavodoxin <=> 2-C-Methyl-D-erythritol 2,4-cyclodiphosphate + Reduced flavodoxin (R10859, EC 1.17.7.3). Catalysed by (E)-4-hydroxy-3-methylbut-2-enyl-diphosphate synthase: Sdiek1_2060.
Step 7: 1-Hydroxy-2-methyl-2-butenyl 4-diphosphate <=> Isopentenyl diphosphate. 1-Hydroxy-2-methyl-2-butenyl 4-diphosphate + 2 Reduced ferredoxin + 2 H+ <=> Isopentenyl diphosphate + 2 Oxidized ferredoxin + H2O (R05884, EC 1.17.7.4). Catalysed by 4-hydroxy-3-methylbut-2-en-1-yl diphosphate reductase: Sdiek1_0733.
Step 8: Isopentenyl diphosphate <=> Dimethylallyl diphosphate. Reaction R01123. No gene is listed for this step.

Lysine biosynthesis, DAP aminotransferase pathway, aspartate => lysine (module M00527, partly present):
Step 1: L-Aspartate <=> 4-Phospho-L-aspartate. Reaction R00480 (Sdiek1_1822), as in step 1 of module M00018.
Step 2: 4-Phospho-L-aspartate <=> L-Aspartate 4-semialdehyde. Reaction R02291 (Sdiek1_0366), as in step 2 of module M00018.
Step 3: L-Aspartate 4-semialdehyde <=> (2S,4S)-4-Hydroxy-2,3,4,5-tetrahydrodipicolinate. L-Aspartate 4-semialdehyde + Pyruvate <=> (2S,4S)-4-Hydroxy-2,3,4,5-tetrahydrodipicolinate + H2O (R10147, EC 4.3.3.7). Catalysed by 4-hydroxy-tetrahydrodipicolinate synthase: Sdiek1_1517.
Step 4: (2S,4S)-4-Hydroxy-2,3,4,5-tetrahydrodipicolinate <=> 2,3,4,5-Tetrahydrodipicolinate. 2,3,4,5-Tetrahydrodipicolinate + NAD+ + H2O <=> (2S,4S)-4-Hydroxy-2,3,4,5-tetrahydrodipicolinate + NADH + H+ (R04198, EC 1.17.1.8). Catalysed by 4-hydroxy-tetrahydrodipicolinate reductase: Sdiek1_0207. Alternatively: 2,3,4,5-Tetrahydrodipicolinate + NADP+ + H2O <=> (2S,4S)-4-Hydroxy-2,3,4,5-tetrahydrodipicolinate + NADPH + H+ (R04199, EC 1.17.1.8). Catalysed by 4-hydroxy-tetrahydrodipicolinate reductase: Sdiek1_0207.
Step 5: 2,3,4,5-Tetrahydrodipicolinate <=> LL-2,6-Diaminoheptanedioate. Reaction R07613. No gene is listed for this step.
Step 6: LL-2,6-Diaminoheptanedioate <=> meso-2,6-Diaminoheptanedioate (R02735, EC 5.1.1.7). Catalysed by diaminopimelate epimerase: Sdiek1_0105.
Step 7: meso-2,6-Diaminoheptanedioate <=> L-Lysine. meso-2,6-Diaminoheptanedioate <=> L-Lysine + CO2 (R00451, EC 4.1.1.20). Catalysed by diaminopimelate decarboxylase: Sdiek1_0245.

Ornithine-ammonia cycle (module M00978, partly present):
Step 1: Ammonia <=> L-Glutamine. ATP + L-Glutamate + Ammonia <=> ADP + Orthophosphate + L-Glutamine (R00253, EC 6.3.1.2). Catalysed by glutamine synthetase: Sdiek1_2127.
Step 2: L-Glutamine <=> Carbamoyl phosphate. 2 ATP + L-Glutamine + HCO3- + H2O <=> 2 ADP + Orthophosphate + L-Glutamate + Carbamoyl phosphate (R00575, EC 6.3.5.5). Catalysed by carbamoyl-phosphate synthase large subunit: Sdiek1_0224; carbamoyl-phosphate synthase small subunit: Sdiek1_2485.
Step 3: Carbamoyl phosphate <=> L-Citrulline. Carbamoyl phosphate + L-Ornithine <=> Orthophosphate + L-Citrulline (R01398, EC 2.1.3.3). Catalysed by ornithine carbamoyltransferase: Sdiek1_0489.
Step 4: L-Citrulline <=> N-(L-Arginino)succinate. ATP + L-Citrulline + L-Aspartate <=> AMP + Diphosphate + N-(L-Arginino)succinate (R01954, EC 6.3.4.5). Catalysed by argininosuccinate synthase: Sdiek1_1551.
Step 5: N-(L-Arginino)succinate <=> L-Arginine. N-(L-Arginino)succinate <=> Fumarate + L-Arginine (R01086, EC 4.3.2.1). Catalysed by argininosuccinate lyase: Sdiek1_0728.
Step 6: L-Arginine <=> CO2 + Ammonia. Reaction R13308. No gene is listed for this step.

Glyoxylate cycle (module M00012, partly present):
Step 1: Acetyl-CoA + Oxaloacetate <=> Citrate. Citrate + CoA <=> Acetyl-CoA + H2O + Oxaloacetate (R00351, EC 2.3.3.1, 2.3.3.5). Catalysed by citrate synthase: Sdiek1_2913; 2-methylcitrate synthase: Sdiek1_2020.
Step 2: Citrate <=> cis-Aconitate. Citrate <=> cis-Aconitate + H2O (R01325, EC 4.2.1.3). Catalysed by aconitate hydratase 2 / 2-methylisocitrate dehydratase: Sdiek1_1653.
Step 3: cis-Aconitate <=> Isocitrate. Isocitrate <=> cis-Aconitate + H2O (R01900, EC 4.2.1.3). Catalysed by aconitate hydratase 2 / 2-methylisocitrate dehydratase: Sdiek1_1653.
Step 4: Isocitrate <=> Glyoxylate. Reaction R00479. No gene is listed for this step.
Step 5: Acetyl-CoA + Glyoxylate => (S)-Malate. Reaction R00472 or R00473 then R10612. No gene is listed for this step.
Step 6: (S)-Malate <=> Oxaloacetate. (S)-Malate + NAD+ <=> Oxaloacetate + NADH + H+ (R00342, EC 1.1.1.37). Catalysed by malate dehydrogenase: Sdiek1_1487.

C10-C20 isoprenoid biosynthesis, bacteria (module M00364, partly present):
Step 1: Dimethylallyl diphosphate + Isopentenyl diphosphate <=> Geranyl diphosphate. Dimethylallyl diphosphate + Isopentenyl diphosphate <=> Diphosphate + Geranyl diphosphate (R01658, EC 2.5.1.1). Catalysed by farnesyl diphosphate synthase: Sdiek1_2495.
Step 2: Geranyl diphosphate + Isopentenyl diphosphate <=> trans,trans-Farnesyl diphosphate. Geranyl diphosphate + Isopentenyl diphosphate <=> Diphosphate + trans,trans-Farnesyl diphosphate (R02003, EC 2.5.1.10). Catalysed by farnesyl diphosphate synthase: Sdiek1_2495.
Step 3: trans,trans-Farnesyl diphosphate + Isopentenyl diphosphate <=> Geranylgeranyl diphosphate. Reaction R02061. No gene is listed for this step.

Further reactions:
* trans-Anhydromevalonate 5-phosphate <=> Isopentenyl phosphate. trans-Anhydromevalonate 5-phosphate <=> Isopentenyl phosphate + CO2 (R12895, EC 4.1.1.126). Catalysed by flavin prenyltransferase: Sdiek1_1713.
* 2-Phosphoglycolate <=> Glycolate. 2-Phosphoglycolate + H2O <=> Glycolate + Orthophosphate (R01334, EC 3.1.3.18). Catalysed by phosphoglycolate phosphatase: Sdiek1_1482, Sdiek1_2448, Sdiek1_2493.
* Glycolate + Oxygen <=> Glyoxylate + Hydrogen peroxide (R00475, EC 1.1.3.15). Catalysed by glycolate dehydrogenase FAD-linked subunit: Sdiek1_2056; glycolate dehydrogenase iron-sulfur subunit: Sdiek1_0492.
* Glyoxylate + L-Glutamate <=> 2-Oxoglutarate + Glycine. Glycine + 2-Oxoglutarate <=> Glyoxylate + L-Glutamate (R00372, EC 2.6.1.-). Catalysed by 2-aminoadipate transaminase: Sdiek1_2110.
* Glycine <=> L-Serine. 5,10-Methylenetetrahydrofolate + Glycine + H2O <=> Tetrahydrofolate + L-Serine (R00945, EC 2.1.2.1). Catalysed by glycine hydroxymethyltransferase: Sdiek1_0696, Sdiek1_1127.
* 1,4-Dihydroxy-2-naphthoate + all-trans-Polyprenyl diphosphate <=> Demethylmenaquinol. all-trans-Polyprenyl diphosphate + 1,4-Dihydroxy-2-naphthoate <=> Demethylmenaquinol + Diphosphate + CO2 (R10757, EC 2.5.1.74). Catalysed by 1,4-dihydroxy-2-naphthoate polyprenyltransferase: Sdiek1_0853.
* Demethylmenaquinol <=> Menaquinol. Demethylmenaquinol + S-Adenosyl-L-methionine <=> Menaquinol + S-Adenosyl-L-homocysteine (R09736, EC 2.1.1.163). Catalysed by demethylmenaquinone methyltransferase / 2-methoxy-6-polyprenyl-1,4-benzoquinol methylase: Sdiek1_0323.
* 4-Hydroxybenzoate + all-trans-Polyprenyl diphosphate <=> 4-Hydroxy-3-polyprenylbenzoate. all-trans-Polyprenyl diphosphate + 4-Hydroxybenzoate <=> 4-Hydroxy-3-polyprenylbenzoate + Diphosphate (R05000, EC 2.5.1.39). Catalysed by 4-hydroxybenzoate polyprenyltransferase: Sdiek1_0188.
* 4-Hydroxy-3-polyprenylbenzoate <=> 2-Polyprenylphenol. 2-Polyprenylphenol + CO2 <=> 4-Hydroxy-3-polyprenylbenzoate (R04985, EC 4.1.1.98). Catalysed by 4-hydroxy-3-polyprenylbenzoate decarboxylase: Sdiek1_1765; flavin prenyltransferase: Sdiek1_1713.
* 2-Methoxy-6-all-trans-polyprenyl-1,4-benzoquinol <=> 5-Methoxy-2-methyl-3-(all-trans-polyprenyl)benzene-1,4-diol. S-Adenosyl-L-methionine + 2-Methoxy-6-all-trans-polyprenyl-1,4-benzoquinol <=> S-Adenosyl-L-homocysteine + 5-Methoxy-2-methyl-3-(all-trans-polyprenyl)benzene-1,4-diol (R09737, EC 2.1.1.201). Catalysed by demethylmenaquinone methyltransferase / 2-methoxy-6-polyprenyl-1,4-benzoquinol methylase: Sdiek1_0323.
* D-Mannose 6-phosphate <=> D-Mannose 1-phosphate (R01818, EC 5.4.2.8). Catalysed by phosphomannomutase / phosphoglucomutase: Sdiek1_2307.
* D-Mannose 1-phosphate <=> GDP-mannose. GTP + D-Mannose 1-phosphate <=> Diphosphate + GDP-mannose (R00885, EC 2.7.7.13). Catalysed by mannose-1-phosphate guanylyltransferase: Sdiek1_2378.
* Anthraniloyl-CoA <=> 2-Methylquinolin-4-ol. Anthraniloyl-CoA + 2 Malonyl-CoA <=> 2-Methylquinolin-4-ol + 3 CO2 + 3 CoA (R12049, EC 2.3.1.-). Catalysed by acyl carrier protein: Sdiek1_2348, Sdiek1_2723.
* Indoleglycerol phosphate <=> Indole. Indoleglycerol phosphate <=> Indole + D-Glyceraldehyde 3-phosphate (R02340, EC 4.2.1.20). Catalysed by tryptophan synthase alpha chain: Sdiek1_0514; tryptophan synthase beta chain: Sdiek1_1172, Sdiek1_2176.
